Cholesterol metabolism in an organism that the file does not name
Subsystem of OptFlux repository model iAF692, a genome-scale metabolic model of an organism that the file does not name. It holds 1 reaction.
The model file names no subsystems; reactions are grouped by the subsystem or pathway that their identifiers have in BiGG, VMH, KEGG or MetaCyc, so a group may be only a fragment of its pathway.

- Farnesyl diphosphate + Isopentenyl diphosphate → Geranylgeranyl diphosphate + Diphosphate in the cytosol. _farnesyltranstransferase (EC 2.5.1.29), no gene assigned.